AGORA2 Acinetobacter baumannii MDR ZJ06: Terpenoid backbone biosynthesis
Organism: Acinetobacter baumannii MDR ZJ06
14 reactions and 8 genes.

1. 1-deoxy-D-xylulose 5-phosphate synthase, EC 4.1.3.37
   Glyceraldehyde 3-phosphate + H+ + Pyruvate -> CO2 + 1-deoxy-D-xylulose 5-phosphate  (cytosol)
   Genes: 497978.4.3387.peg

2. 1-deoxy-D-xylulose reductoisomerase, reversible, EC 1.1.1.267
   1-deoxy-D-xylulose 5-phosphate + H+ + NADPH <-> 2-C-methyl-D-erythritol 4-phosphate + NADP+  (cytosol)
   Genes: ABZJ_RS11215

3. 2-C-methyl-D-erythritol 4-phosphate cytidylyltransferase, EC 2.7.7.60
   2-C-methyl-D-erythritol 4-phosphate + CTP + H+ -> 4-(cytidine 5-diphospho)-2-C-methyl-D-erythritol + Diphosphate  (cytosol)
   Genes: ABZJ_RS10775

4. 4-(cytidine 5-diphospho)-2-C-methyl-D-erythritol kinase, EC 2.7.1.148
   4-(cytidine 5-diphospho)-2-C-methyl-D-erythritol + ATP -> 2-phospho-4-(cytidine 5-diphospho)-2-C-methyl-D-erythritol + ADP + H+  (cytosol)
   Genes: ABZJ_RS04270

5. 2-C-methyl-D-erythritol 2,4-cyclodiphosphate synthase, EC 4.6.1.12
   2-phospho-4-(cytidine 5-diphospho)-2-C-methyl-D-erythritol -> 2-C-methyl-D-erythritol 2,4-cyclodiphosphate + CMP  (cytosol)
   Genes: ABZJ_RS11285

6. 2C-methyl-D-erythritol 2,4 cyclodiphosphate dehydratase, EC 1.17.7.1
   2-C-methyl-D-erythritol 2,4-cyclodiphosphate + NADH -> 1-hydroxy-2-methyl-2-(E)-butenyl 4-diphosphate + H2O + NAD+  (cytosol)
   Genes: ABZJ_RS02805

7. 1-hydroxy-2-methyl-2-(E)-butenyl 4-diphosphate reductase (dmpp), EC 1.17.1.2
   1-hydroxy-2-methyl-2-(E)-butenyl 4-diphosphate + H+ + NADH -> Dimethylallyl diphosphate + H2O + NAD+  (cytosol)
   Genes: ABZJ_RS17590

8. 4-hydroxy-3-methylbut-2-enyl diphosphate reductase (NADP), reversible, EC 1.17.1.2
   1-hydroxy-2-methyl-2-(E)-butenyl 4-diphosphate + H+ + NADPH <-> Dimethylallyl diphosphate + H2O + NADP+  (cytosol)
   Genes: ABZJ_RS17590

9. 1-hydroxy-2-methyl-2-(E)-butenyl 4-diphosphate reductase (ipdp), EC 1.17.1.2
   1-hydroxy-2-methyl-2-(E)-butenyl 4-diphosphate + H+ + NADH -> H2O + Isopentenyl diphosphate + NAD+  (cytosol)
   Genes: ABZJ_RS17590

10. all-trans-Heptaprenyltransferase, EC 2.5.1.90
   all-trans-Heptaprenyl diphosphate + Isopentenyl diphosphate -> all-trans-Octaprenyl diphosphate + Diphosphate  (cytosol)

11. trans-hexaprenyltranstransferase, EC 2.5.1.30
   all-trans-Hexaprenyl diphosphate + Isopentenyl diphosphate -> all-trans-Heptaprenyl diphosphate + Diphosphate  (cytosol)

12. Hexaprenyl-pyrophosphate-synthase, EC 2.5.1.83
   Farnesyl diphosphate + 3 Isopentenyl diphosphate -> all-trans-Hexaprenyl diphosphate + 3 Diphosphate  (cytosol)

13. isopentenyl-diphosphateNAD(P)+ oxidoreductase, EC 1.17.1.2
   1-hydroxy-2-methyl-2-(E)-butenyl 4-diphosphate + H+ + NADPH -> H2O + Isopentenyl diphosphate + NADP+  (cytosol)
   Genes: ABZJ_RS17590

14. solanesyl-diphosphate:4-hydroxybenzoate nonaprenyltransferase
   4-hydroxybenzoate + all-trans-Nonaprenyl diphosphate; solanesyl diphosphate <-> Nonaprenyl-4-hydroxybenzoate + Diphosphate  (cytosol)
   Genes: ABZJ_RS13525

Genes: ABZJ_RS04270, ABZJ_RS17590, ABZJ_RS11215, 497978.4.3387.peg, ABZJ_RS02805, ABZJ_RS11285, ABZJ_RS10775, ABZJ_RS13525